Glycine and Serine Metabolism in an organism or community that the file does not name
Subsystem of SRR9205724.asm1 (Gibbons-Lab/2021_microbiome_course_data), a genome-scale metabolic model of an organism or community that the file does not name. It holds 12 reactions and 16 genes.
The model file names no subsystems; reactions are grouped by the subsystem or pathway that their identifiers have in BiGG, VMH, KEGG or MetaCyc, so a group may be only a fragment of its pathway.

reaction | equation | compartment | EC | gene rule | PMID
AHGDx: (S)-alpha-hydroxyglutarate dehydrogenase | (S)-2-Hydroxyglutarate + NAD+ ⇌ 2-Oxoglutarate + H+ + NADH | cytosol | 1.1.1.272, 1.1.1.399 | k141_103_54 | -
DSERDHr: D-serine dehydrogenase | NADP+ + D-Serine ⇌ 2-Aminomalonate semialdehyde + H+ + NADPH | cytosol | - | k141_93_28 | -
LSERDHr: L-serine dehydrogenase | NADP+ + L-Serine ⇌ 2-Aminomalonate semialdehyde + H+ + NADPH | cytosol | 1.1.1.276 | k141_93_28 | -
GLYCK2: Glycerate kinase | ATP + (R)-Glycerate → D-Glycerate 2-phosphate + ADP + H+ | cytosol | 2.7.1.165, 2.7.1.31 | k141_50_73 | -
PGCD: Phosphoglycerate dehydrogenase | 3-Phospho-D-glycerate + NAD+ → 3-Phosphohydroxypyruvate + H+ + NADH | cytosol | 1.1.1.95 | k141_103_54 or k141_10_125 or k141_10_66 or k141_117_63 or (k141_103_54 and k141_10_66) | -
PSERT: Phosphoserine transaminase | 3-Phosphohydroxypyruvate + L-Glutamate → 2-Oxoglutarate + O-Phospho-L-serine | cytosol | 2.6.1.52 | k141_10_124 | -
PSP_L: Phosphoserine phosphatase (L-serine) | H2O + O-Phospho-L-serine → Phosphate + L-Serine | cytosol | 3.1.3.3 | k141_47_245 | -
GHMT2r: Glycine hydroxymethyltransferase, reversible | L-Serine + 5,6,7,8-Tetrahydrofolate ⇌ Glycine + H2O + 5,10-Methylenetetrahydrofolate | cytosol | 2.1.2.1 | k141_105_70 | -
GLYAT: Glycine C-acetyltransferase | Acetyl-CoA + Glycine ⇌ L-2-Amino-3-oxobutanoate + CoA | cytosol | 2.3.1.29, 2.3.1.37 | k141_50_140 | -
SERD_L: L-serine deaminase | L-Serine → Ammonium + Pyruvate | cytosol | 4.3.1.15, 4.3.1.17, 4.3.1.19 | k141_23_20 or k141_50_17 | -
SERD_D: D-serine deaminase | D-Serine → Ammonium + Pyruvate | cytosol | 4.3.1.18 | k141_23_20 | -
THRD: L-threonine dehydrogenase | NAD+ + L-Threonine → L-2-Amino-3-oxobutanoate + H+ + NADH | cytosol | 1.1.1.103 | k141_102_82 or k141_115_28 or k141_50_141 or k141_77_101 | -